Transport [c, v] in Saccharomyces cerevisiae S288C
Subsystem of Model Exported from COBRA Toolbox (hongzhonglu/yeast_GEM_multi_omics_analysis), a genome-scale metabolic model of Saccharomyces cerevisiae S288C. It holds 30 reactions and 8 genes.

1. reduced glutathione via ABC system (r_0964)
   ATP + glutathione + H2O => ADP + glutathione + H+ + phosphate  (cytoplasm)
   Genes: YCF1 [YDR135C]

2. glutathione transport (r_1168)
   glutathione (s_0750) <=> glutathione (s_0753)  (cytoplasm)
   Genes: YCF1 [YDR135C] or BPT1 [YLL015W]

3. taurcholate via ABC system (r_1028)
   ATP + H2O + taurocholic acid => ADP + H+ + phosphate + taurocholic acid  (cytoplasm)
   Genes: YBT1 [YLL048C]

4. glycogen vacuolar 'transport' via autophagy (r_1174)
   glycogen (s_0773) => glycogen (s_0774)  (cytoplasm)

5. L-arganine transport (r_1185)
   H+ (s_0802) + L-arginine (s_0965) => H+ (s_0794) + L-arginine (s_0968)  (cytoplasm)
   Genes: YPQ1 [YOL092W] or VBA2 [YBR293W]

6. L-histidine transport, vacuolar (r_1200)
   H+ (s_0802) + L-histidine (s_1006) => H+ (s_0794) + L-histidine (s_1009)  (cytoplasm)
   Genes: YPQ1 [YOL092W] or VBA2 [YBR293W] or VBA3 [YCL069W] or VBA1 [YMR088C]

7. L-lysine transport (r_1212)
   H+ (s_0802) + L-lysine (s_1025) => H+ (s_0794) + L-lysine (s_1028)  (cytoplasm)
   Genes: YPQ1 [YOL092W] or VBA2 [YBR293W] or VBA3 [YCL069W] or VBA1 [YMR088C]

8. L-tyrosine transport (r_1221)
   H+ (s_0802) + L-tyrosine (s_1051) => H+ (s_0794) + L-tyrosine (s_1055)  (cytoplasm)
   Genes: VBA2 [YBR293W] or AVT1 [YJR001W]

9. H+ diffusion (r_1831)
   H+ (s_0794) <=> H+ (s_0802)  (cytoplasm)

10. trehalose vacuolar transport (r_2080)
   trehalose (s_1520) <=> trehalose (s_1522)  (cytoplasm)

11. water diffusion (r_2099)
   H2O (s_0803) <=> H2O (s_0810)  (cytoplasm)

12. L-alanyl-L-glutamate transport in via proton symport (r_4399)
   H+ (s_0794) + Ala-Glu (s_4038) <=> H+ (s_0802) + Ala-Glu (s_4039)  (cytoplasm)

13. Ala-Thr transport via proton symport (r_4401)
   H+ (s_0794) + Ala-Thr (s_4041) <=> H+ (s_0802) + Ala-Thr (s_4042)  (cytoplasm)
   Note: added after the Biolog update (PR #149); Ala-Thr_N Source

14. Gly-Met transport via proton symport (r_4423)
   H+ (s_0794) + Gly-Met (s_4086) <=> H+ (s_0802) + Gly-Met (s_4087)  (cytoplasm)

15. Gly-Gln transport via proton symport (r_4425)
   H+ (s_0794) + Gly-Gln (s_4057) <=> H+ (s_0802) + Gly-Gln (s_4058)  (cytoplasm)

16. Ala-Gln transport via proton symport (r_4426)
   H+ (s_0794) + Ala-Gln (s_4035) <=> H+ (s_0802) + Ala-Gln (s_4036)  (cytoplasm)

17. Ala-His transport via proton symport (r_4430)
   H+ (s_0794) + Ala-His (s_4051) <=> H+ (s_0802) + Ala-His (s_4052)  (cytoplasm)

18. ala-L-asp-L transport via proton symport (r_4431)
   H+ (s_0794) + Ala-Asp (s_4120) <=> H+ (s_0802) + Ala-Asp (s_4121)  (cytoplasm)

19. Gly-Glu transport via proton symport (cytosol to vacuole) (r_4438)
   H+ (s_0794) + Gly-Glu (s_4060) <=> H+ (s_0802) + Gly-Glu (s_4061)  (cytoplasm)
   Note: added after the Biolog update (PR #149); Gly-Glu_N Source

20. L-methionine transport, vacuoluar (r_4440)
   L-methionine (s_1029) <=> L-methionine (s_3758)  (cytoplasm)
   Note: added after the Biolog update (PR #149); L-methionine_N Source

21. L-threonine transport, vacuoluar (r_4441)
   L-threonine (s_1045) <=> L-threonine (s_4043)  (cytoplasm)
   Note: added after the Biolog update (PR #149); L-threonine_N Source

22. Met-Ala transport via proton symport (cytosol to vacuole) (r_4449)
   H+ (s_0794) + Met-Ala (s_4144) <=> H+ (s_0802) + Met-Ala (s_3757)  (cytoplasm)
   Note: added after the Biolog update (PR #149); Met-Ala_N Source

23. Ala-Leu transport via proton symport (cytosol to vacuole) (r_4472)
   H+ (s_0794) + Ala-Leu (s_4169) <=> H+ (s_0802) + Ala-Leu (s_3840)  (cytoplasm)
   Note: added after the Biolog update (PR #149); Ala-Leu_N Source

24. L-alanylglycine transport via proton antiport (r_4474)
   H+ (s_0794) + Ala-Gly (s_4171) <=> H+ (s_0802) + Ala-Gly (s_3838)  (cytoplasm)

25. Gly-Asn transport via proton symport (r_4479)
   H+ (s_0794) + Gly-Asn (s_4054) <=> H+ (s_0802) + Gly-Asn (s_4055)  (cytoplasm)
   Note: added after the Biolog update (PR #149); Gly-Asn_N Source

26. L-alanine transport in via proton symport (r_4482)
   H+ (s_0794) + L-alanine (s_0955) <=> H+ (s_0802) + L-alanine (s_3759)  (cytoplasm)

27. Glycine transport (vacuole) (r_4483)
   H+ (s_0794) + L-glycine (s_1003) <=> H+ (s_0802) + L-glycine (s_3839)  (cytoplasm)

28. ATP transport (r_4619)
   ATP (s_0434) + ADP (s_3883) <=> ADP (s_0394) + ATP (s_3881)  (cytoplasm)

29. D-mannose 6-phosphate transport (r_4620)
   D-mannose 6-phosphate (s_0574) <=> D-mannose 6-phosphate (s_3898)  (cytoplasm)

30. polyphosphate transport, v-c (r_4744)
   H+ (s_0802) + polyphosphate (s_4290) <=> H+ (s_0794) + polyphosphate (s_4018)  (cytoplasm)
   Note: Volatile esters and polyphosphate curation (PR #337)